One subsystem of v4.1.2 (JBiaggi/GECKO), a genome-scale metabolic model of Yarrowia lipolytica: 204 reactions and 33 genes (part 1 of 3).

1. acetyl-CoA C-acyltransferase (palmitoyl-CoA), EC 2.3.1.16
   0.808164 prot_Q05493 [cytoplasm] + 3-oxooctadecanoyl-CoA [peroxisome] + CoA [peroxisome] → acetyl-CoA [peroxisome] + palmitoyl-CoA [peroxisome]
   Genes: YALI0E18568g
   Note: Reaction included due to orthology and bidirectional BLAST with S. cerevisiae gene, added by getModelFromHomology

2. acyl-CoA oxidase (hexadecanoyl-CoA), EC 1.3.3.6
   0.277813 prot_O74936 [cytoplasm] + oxygen [peroxisome] + palmitoyl-CoA [peroxisome] → hexadec-2-enoyl-CoA [peroxisome] + hydrogen peroxide [peroxisome]
   Genes: YALI0D24750g

3. fatty-acid--CoA ligase (hexadecanoate) (reversible), EC 6.2.1.3
   27.7119 prot_Q6C5Q8 [cytoplasm] + AMP [peroxisome] + diphosphate [peroxisome] + palmitoyl-CoA [peroxisome] → ATP [peroxisome] + CoA [peroxisome] + palmitate [peroxisome]
   Genes: YALI0E16016g
   Note: Reaction included due to orthology with S. cerevisiae gene

4. fatty-acid--CoA ligase (hexadecanoate), EC 6.2.1.3
   30.8612 prot_Q6C5Q8 [cytoplasm] + ATP [peroxisome] + CoA [peroxisome] + palmitate [peroxisome] → AMP [peroxisome] + diphosphate [peroxisome] + palmitoyl-CoA [peroxisome]
   Genes: YALI0E16016g
   Note: Reaction included due to orthology with S. cerevisiae gene

5. acetyl-CoA C-acyltransferase (tetracosanoyl-CoA), EC 2.3.1.16
   0.808164 prot_Q05493 [cytoplasm] + 3-oxohexacosanoyl-CoA [peroxisome] + CoA [peroxisome] → acetyl-CoA [peroxisome] + tetracosanoyl-CoA [peroxisome]
   Genes: YALI0E18568g
   Note: Reaction included due to orthology and bidirectional BLAST with S. cerevisiae gene, added by getModelFromHomology

6. acyl-CoA oxidase (tetracosanoyl-CoA), EC 1.3.3.6
   2.49909 prot_O74934 [cytoplasm] + oxygen [peroxisome] + tetracosanoyl-CoA [peroxisome] → hydrogen peroxide [peroxisome] + trans-tetracos-2-enoyl-CoA [peroxisome]
   Genes: YALI0E32835g
   Evidence: PMID 12697341
   Note: POX2, POX4, POX5

7. acyl-CoA oxidase (tetracosanoyl-CoA), EC 1.3.3.6
   2.50977 prot_Q6C6T0 [cytoplasm] + oxygen [peroxisome] + tetracosanoyl-CoA [peroxisome] → hydrogen peroxide [peroxisome] + trans-tetracos-2-enoyl-CoA [peroxisome]
   Genes: YALI0E06567g
   Evidence: PMID 12697341
   Note: POX2, POX4, POX5

8. acyl-CoA oxidase (tetracosanoyl-CoA), EC 1.3.3.6
   2.52264 prot_O74936 [cytoplasm] + oxygen [peroxisome] + tetracosanoyl-CoA [peroxisome] → hydrogen peroxide [peroxisome] + trans-tetracos-2-enoyl-CoA [peroxisome]
   Genes: YALI0D24750g
   Evidence: PMID 12697341
   Note: POX2, POX4, POX5

9. acyl-CoA oxidase (tetracosanoyl-CoA), EC 1.3.3.6
   2.53363 prot_F2Z630 [cytoplasm] + oxygen [peroxisome] + tetracosanoyl-CoA [peroxisome] → hydrogen peroxide [peroxisome] + trans-tetracos-2-enoyl-CoA [peroxisome]
   Genes: YALI0C23859g
   Evidence: PMID 12697341
   Note: POX2, POX4, POX5

10. acyl-CoA oxidase (tetracosanoyl-CoA), EC 1.3.3.6
   2.56409 prot_F2Z627 [cytoplasm] + oxygen [peroxisome] + tetracosanoyl-CoA [peroxisome] → hydrogen peroxide [peroxisome] + trans-tetracos-2-enoyl-CoA [peroxisome]
   Genes: YALI0E27654g
   Evidence: PMID 12697341
   Note: POX2, POX4, POX5

11. acyl-CoA oxidase (tetracosanoyl-CoA), EC 1.3.3.6
   2.54466 prot_O74935 [cytoplasm] + oxygen [peroxisome] + tetracosanoyl-CoA [peroxisome] → hydrogen peroxide [peroxisome] + trans-tetracos-2-enoyl-CoA [peroxisome]
   Genes: YALI0F10857g
   Evidence: PMID 12697341
   Note: POX2, POX4, POX5

12. acetyl-CoA C-acyltransferase (myristoyl-CoA), EC 2.3.1.16
   0.808164 prot_Q05493 [cytoplasm] + 3-oxopalmitoyl-CoA [peroxisome] + CoA [peroxisome] → acetyl-CoA [peroxisome] + myristoyl-CoA [peroxisome]
   Genes: YALI0E18568g
   Note: Reaction included due to orthology and bidirectional BLAST with S. cerevisiae gene, added by getModelFromHomology

13. acyl-CoA oxidase (tetradecanoyl-CoA), EC 1.3.3.6
   2.52264 prot_O74936 [cytoplasm] + myristoyl-CoA [peroxisome] + oxygen [peroxisome] → hydrogen peroxide [peroxisome] + trans-tetradec-2-enoyl-CoA [peroxisome]
   Genes: YALI0D24750g

14. fatty-acid--CoA ligase (tetradecanoate) (reversible), EC 6.2.1.3
   27.5638 prot_Q6C5Q8 [cytoplasm] + AMP [peroxisome] + diphosphate [peroxisome] + myristoyl-CoA [peroxisome] → ATP [peroxisome] + CoA [peroxisome] + myristate [peroxisome]
   Genes: YALI0E16016g
   Note: Reaction included due to orthology with S. cerevisiae gene

15. fatty-acid--CoA ligase (tetradecanoate), EC 6.2.1.3
   31.7443 prot_Q6C5Q8 [cytoplasm] + ATP [peroxisome] + CoA [peroxisome] + myristate [peroxisome] → AMP [peroxisome] + diphosphate [peroxisome] + myristoyl-CoA [peroxisome]
   Genes: YALI0E16016g
   Note: Reaction included due to orthology with S. cerevisiae gene

16. acetyl-CoA C-acetyltransferase, EC 2.3.1.9
   2.24761e-06 prot_Q6CFB6 + 2 acetyl-CoA → acetoacetyl-CoA + CoA  (cytoplasm)
   Genes: YALI0B08536g

17. acetyl-CoA C-acetyltransferase, EC 2.3.1.9
   2.29761e-06 prot_Q6L8K7 + 2 acetyl-CoA → acetoacetyl-CoA + CoA  (cytoplasm)
   Genes: YALI0E11099g

18. acetyl-CoA C-acetyltransferase, EC 2.3.1.9
   2.24761e-06 prot_Q6CFB6 [cytoplasm] + 2 acetyl-CoA [mitochondrion] → acetoacetyl-CoA [mitochondrion] + CoA [mitochondrion]
   Genes: YALI0B08536g

19. acetyl-CoA C-acetyltransferase, EC 2.3.1.9
   2.29761e-06 prot_Q6L8K7 [cytoplasm] + 2 acetyl-CoA [mitochondrion] → acetoacetyl-CoA [mitochondrion] + CoA [mitochondrion]
   Genes: YALI0E11099g

20. acetyl-CoA C-acyltransferase (lauroyl-CoA), EC 2.3.1.16
   0.808164 prot_Q05493 [cytoplasm] + 3-oxotetradecanoyl-CoA [peroxisome] + CoA [peroxisome] → acetyl-CoA [peroxisome] + lauroyl-CoA [peroxisome]
   Genes: YALI0E18568g
   Note: Reaction included due to orthology and bidirectional BLAST with S. cerevisiae gene, added by getModelFromHomology

21. acyl-CoA oxidase (dodecanoyl-CoA), EC 1.3.3.6
   2.52264 prot_O74936 [cytoplasm] + lauroyl-CoA [peroxisome] + oxygen [peroxisome] → hydrogen peroxide [peroxisome] + trans-dodec-2-enoyl-CoA [peroxisome]
   Genes: YALI0D24750g

22. fatty-acid--CoA ligase (dodecanoate) (reversible), EC 6.2.1.3
   27.4004 prot_Q6C5Q8 [cytoplasm] + AMP [peroxisome] + diphosphate [peroxisome] + lauroyl-CoA [peroxisome] → ATP [peroxisome] + CoA [peroxisome] + laurate [peroxisome]
   Genes: YALI0E16016g
   Note: Reaction included due to orthology with S. cerevisiae gene

23. fatty-acid--CoA ligase (dodecanoate), EC 6.2.1.3
   29.1961 prot_Q6C5Q8 [cytoplasm] + ATP [peroxisome] + CoA [peroxisome] + laurate [peroxisome] → AMP [peroxisome] + diphosphate [peroxisome] + lauroyl-CoA [peroxisome]
   Genes: YALI0E16016g
   Note: Reaction included due to orthology with S. cerevisiae gene

24. acetyl-CoA C-acyltransferase (octanoyl-CoA), EC 2.3.1.16
   0.808164 prot_Q05493 [cytoplasm] + 3-oxodecanoyl-CoA [peroxisome] + CoA [peroxisome] → acetyl-CoA [peroxisome] + octanoyl-CoA [peroxisome]
   Genes: YALI0E18568g
   Note: Reaction included due to orthology and bidirectional BLAST with S. cerevisiae gene, added by getModelFromHomology

25. fatty-acid--CoA ligase (octanoate) (reversible), EC 6.2.1.3
   27.0233 prot_Q6C5Q8 [cytoplasm] + AMP [peroxisome] + diphosphate [peroxisome] + octanoyl-CoA [peroxisome] → ATP [peroxisome] + CoA [peroxisome] + octanoate [peroxisome]
   Genes: YALI0E16016g
   Note: Reaction included due to orthology with S. cerevisiae gene

26. fatty-acid--CoA ligase (octanoate), EC 6.2.1.3
   29.495 prot_Q6C5Q8 [cytoplasm] + ATP [peroxisome] + CoA [peroxisome] + octanoate [peroxisome] → AMP [peroxisome] + diphosphate [peroxisome] + octanoyl-CoA [peroxisome]
   Genes: YALI0E16016g
   Note: Reaction included due to orthology with S. cerevisiae gene

27. acyl-CoA oxidase (octanoyl-CoA), EC 1.3.3.6
   6.2448 prot_O74936 [cytoplasm] + octanoyl-CoA [peroxisome] + oxygen [peroxisome] → hydrogen peroxide [peroxisome] + trans-oct-2-enoyl-CoA [peroxisome]
   Genes: YALI0D24750g
   Evidence: PMID 12697341
   Note: POX3, POX4, POX5

28. acyl-CoA oxidase (octanoyl-CoA), EC 1.3.3.6
   octanoyl-CoA + oxygen → hydrogen peroxide + trans-oct-2-enoyl-CoA  (peroxisome)
   Genes: YALI0D27654g
   Evidence: PMID 12697341
   Note: POX3, POX4, POX5

29. acyl-CoA oxidase (octanoyl-CoA), EC 1.3.3.6
   6.27201 prot_F2Z630 [cytoplasm] + octanoyl-CoA [peroxisome] + oxygen [peroxisome] → hydrogen peroxide [peroxisome] + trans-oct-2-enoyl-CoA [peroxisome]
   Genes: YALI0C23859g
   Evidence: PMID 12697341
   Note: POX3, POX4, POX5

30. acetyl-CoA C-acyltransferase (decanoyl-CoA), EC 2.3.1.16
   0.808164 prot_Q05493 [cytoplasm] + 3-oxolauroyl-CoA [peroxisome] + CoA [peroxisome] → acetyl-CoA [peroxisome] + decanoyl-CoA [peroxisome]
   Genes: YALI0E18568g
   Note: Reaction included due to orthology and bidirectional BLAST with S. cerevisiae gene, added by getModelFromHomology

31. acyl-CoA oxidase (decanoyl-CoA), EC 1.3.3.6
   14.163 prot_O74936 [cytoplasm] + decanoyl-CoA [peroxisome] + oxygen [peroxisome] → hydrogen peroxide [peroxisome] + trans-dec-2-enoyl-CoA [peroxisome]
   Genes: YALI0D24750g

32. fatty-acid--CoA ligase (decanoate) (reversible), EC 6.2.1.3
   27.2222 prot_Q6C5Q8 [cytoplasm] + AMP [peroxisome] + decanoyl-CoA [peroxisome] + diphosphate [peroxisome] → ATP [peroxisome] + CoA [peroxisome] + decanoate [peroxisome]
   Genes: YALI0E16016g
   Note: Reaction included due to orthology with S. cerevisiae gene

33. fatty-acid--CoA ligase (decanoate), EC 6.2.1.3
   29.5421 prot_Q6C5Q8 [cytoplasm] + ATP [peroxisome] + CoA [peroxisome] + decanoate [peroxisome] → AMP [peroxisome] + decanoyl-CoA [peroxisome] + diphosphate [peroxisome]
   Genes: YALI0E16016g
   Note: Reaction included due to orthology with S. cerevisiae gene

34. acetyl-Coa carboxylase, EC 6.3.4.14, 6.4.1.2
   2.31741 prot_Q6CC91 [cytoplasm] + acetyl-CoA [mitochondrion] + ATP [mitochondrion] + bicarbonate [mitochondrion] → ADP [mitochondrion] + H+ [mitochondrion] + malonyl-CoA [mitochondrion] + phosphate [mitochondrion]
   Genes: YALI0C11407g
   Evidence: PMID 14761959
   Note: Reaction included due to bidirectional BLAST with S. cerevisiae gene, added by getModelFromHomology

35. malonyl-CoA-ACP transacylase, EC 2.3.1.39
   0.390526 prot_Q6BZV1 [cytoplasm] + 0.107641 prot_Q6C926 [cytoplasm] + 0.368364 prot_Q6CBE4 [cytoplasm] + 0.311795 prot_Q6CGI2 [cytoplasm] + malonyl-CoA [mitochondrion] + ACP1 [mitochondrion] → carboxyacetyl-ACP [mitochondrion] + CoA [mitochondrion]
   Genes: YALI0F30679g and YALI0A19096g and YALI0C19624g and YALI0D14850g
   Evidence: PMID 15387819
   Note: Reaction curated in iYali4.0

36. malonyl-CoA-ACP transacylase (reversible), EC 2.3.1.39
   0.177422 prot_Q6BZV1 [cytoplasm] + 0.0489032 prot_Q6C926 [cytoplasm] + 0.167354 prot_Q6CBE4 [cytoplasm] + 0.141653 prot_Q6CGI2 [cytoplasm] + carboxyacetyl-ACP [mitochondrion] + CoA [mitochondrion] → malonyl-CoA [mitochondrion] + ACP1 [mitochondrion]
   Genes: YALI0F30679g and YALI0A19096g and YALI0C19624g and YALI0D14850g
   Evidence: PMID 15387819
   Note: Reaction curated in iYali4.0

37. malonyl-CoA-ACP transacylase, EC 2.3.1.39
   0.0751472 prot_Q6BZY3 [cytoplasm] + 0.0922972 prot_Q6C5F2 [cytoplasm] + 0.0400806 prot_Q6C7X2 [cytoplasm] + malonyl-CoA [mitochondrion] + ACP1 [mitochondrion] → carboxyacetyl-ACP [mitochondrion] + CoA [mitochondrion]
   Genes: YALI0D24629g and YALI0F29975g and YALI0E18590g
   Evidence: PMID 15387819
   Note: Reaction curated in iYali4.0

38. malonyl-CoA-ACP transacylase (reversible), EC 2.3.1.39
   0.00475615 prot_Q6BZY3 [cytoplasm] + 0.0058416 prot_Q6C5F2 [cytoplasm] + 0.00253674 prot_Q6C7X2 [cytoplasm] + carboxyacetyl-ACP [mitochondrion] + CoA [mitochondrion] → malonyl-CoA [mitochondrion] + ACP1 [mitochondrion]
   Genes: YALI0D24629g and YALI0F29975g and YALI0E18590g
   Evidence: PMID 15387819
   Note: Reaction curated in iYali4.0

39. B-ketoacyl-ACP synthase (acetoacetyl-ACP), EC 2.3.1.41
   258.186 prot_Q6BZV1 [cytoplasm] + 71.1643 prot_Q6C926 [cytoplasm] + acetyl-ACP [mitochondrion] + carboxyacetyl-ACP [mitochondrion] + H+ [mitochondrion] → CO2 [mitochondrion] + ACP1 [mitochondrion] + acetoacetyl-ACP [mitochondrion]
   Genes: YALI0F30679g and YALI0D14850g
   Evidence: PMID 8412701
   Note: Reaction included due to orthology and bidirectional BLAST with S. cerevisiae gene, added by getModelFromHomology, manual curated grRules

40. 3-oxoacyl-ACP reductase (3-hydroxybutanoyl-ACP), EC 1.1.1.100
   0.0682009 prot_Q6CBC8 [cytoplasm] + H+ [mitochondrion] + NADPH [mitochondrion] + acetoacetyl-ACP [mitochondrion] → NADP(+) [mitochondrion] + 3-hydroxybutanoyl-ACP [mitochondrion]
   Genes: YALI0C19965g
   Evidence: PMID 9388293
   Note: Reaction included due to orthology with S. cerevisiae gene, added by getModelFromHomology

41. 3-oxoacyl-ACP reductase (3-hydroxybutanoyl-ACP), EC 1.1.1.100
   0.0621702 prot_Q6CA49 [cytoplasm] + H+ [mitochondrion] + NADPH [mitochondrion] + acetoacetyl-ACP [mitochondrion] → NADP(+) [mitochondrion] + 3-hydroxybutanoyl-ACP [mitochondrion]
   Genes: YALI0D05929g
   Evidence: PMID 9388293
   Note: Reaction included due to orthology with S. cerevisiae gene, added by getModelFromHomology

42. 3-oxoacyl-ACP reductase (3-hydroxybutanoyl-ACP), EC 1.1.1.100
   0.0639551 prot_Q6BZY3 [cytoplasm] + H+ [mitochondrion] + NADPH [mitochondrion] + acetoacetyl-ACP [mitochondrion] → NADP(+) [mitochondrion] + 3-hydroxybutanoyl-ACP [mitochondrion]
   Genes: YALI0F29975g
   Evidence: PMID 9388293
   Note: Reaction included due to orthology with S. cerevisiae gene, added by getModelFromHomology

43. B-ketoacyl-ACP synthase (acetoacetyl-ACP), EC 2.3.1.41
   258.186 prot_Q6BZV1 [cytoplasm] + 85.2778 prot_Q6C7X2 [cytoplasm] + acetyl-ACP [mitochondrion] + carboxyacetyl-ACP [mitochondrion] + H+ [mitochondrion] → CO2 [mitochondrion] + ACP1 [mitochondrion] + acetoacetyl-ACP [mitochondrion]
   Genes: YALI0F30679g and YALI0D24629g
   Evidence: PMID 8412701
   Note: Reaction included due to orthology and bidirectional BLAST with S. cerevisiae gene, added by getModelFromHomology, manual curated grRules

44. B-ketoacyl-ACP synthase (3-oxo-hexanoyl-ACP), EC 2.3.1.41
   258.186 prot_Q6BZV1 [cytoplasm] + 71.1643 prot_Q6C926 [cytoplasm] + carboxyacetyl-ACP [mitochondrion] + H+ [mitochondrion] + butanoyl-ACP [mitochondrion] → CO2 [mitochondrion] + ACP1 [mitochondrion] + 3-oxo-hexanoyl-ACP [mitochondrion]
   Genes: YALI0F30679g and YALI0D14850g
   Evidence: PMID 8412701
   Note: Reaction included due to orthology and bidirectional BLAST with S. cerevisiae gene, added by getModelFromHomology, manual curated grRules

45. 3-oxoacyl-ACP reductase (3-hydroxyhexanoyl-ACP), EC 1.1.1.100
   0.0682009 prot_Q6CBC8 [cytoplasm] + H+ [mitochondrion] + NADPH [mitochondrion] + 3-oxo-hexanoyl-ACP [mitochondrion] → NADP(+) [mitochondrion] + 3-hydroxyhexanoyl-ACP [mitochondrion]
   Genes: YALI0C19965g
   Evidence: PMID 9388293
   Note: Reaction included due to orthology with S. cerevisiae gene, added by getModelFromHomology

46. 3-oxoacyl-ACP reductase (3-hydroxyhexanoyl-ACP), EC 1.1.1.100
   0.0621702 prot_Q6CA49 [cytoplasm] + H+ [mitochondrion] + NADPH [mitochondrion] + 3-oxo-hexanoyl-ACP [mitochondrion] → NADP(+) [mitochondrion] + 3-hydroxyhexanoyl-ACP [mitochondrion]
   Genes: YALI0D05929g
   Evidence: PMID 9388293
   Note: Reaction included due to orthology with S. cerevisiae gene, added by getModelFromHomology

47. 3-oxoacyl-ACP reductase (3-hydroxyhexanoyl-ACP), EC 1.1.1.100
   0.0639551 prot_Q6BZY3 [cytoplasm] + H+ [mitochondrion] + NADPH [mitochondrion] + 3-oxo-hexanoyl-ACP [mitochondrion] → NADP(+) [mitochondrion] + 3-hydroxyhexanoyl-ACP [mitochondrion]
   Genes: YALI0F29975g
   Evidence: PMID 9388293
   Note: Reaction included due to orthology with S. cerevisiae gene, added by getModelFromHomology

48. B-ketoacyl-ACP synthase (3-oxo-hexanoyl-ACP), EC 2.3.1.41
   258.186 prot_Q6BZV1 [cytoplasm] + 85.2778 prot_Q6C7X2 [cytoplasm] + carboxyacetyl-ACP [mitochondrion] + H+ [mitochondrion] + butanoyl-ACP [mitochondrion] → CO2 [mitochondrion] + ACP1 [mitochondrion] + 3-oxo-hexanoyl-ACP [mitochondrion]
   Genes: YALI0F30679g and YALI0D24629g
   Evidence: PMID 8412701
   Note: Reaction included due to orthology and bidirectional BLAST with S. cerevisiae gene, added by getModelFromHomology, manual curated grRules

49. B-ketoacyl-ACP synthase (3-oxo-octanoyl-ACP), EC 2.3.1.41
   258.186 prot_Q6BZV1 [cytoplasm] + 71.1643 prot_Q6C926 [cytoplasm] + carboxyacetyl-ACP [mitochondrion] + H+ [mitochondrion] + hexanoyl-ACP [mitochondrion] → CO2 [mitochondrion] + ACP1 [mitochondrion] + 3-oxo-octanoyl-ACP [mitochondrion]
   Genes: YALI0F30679g and YALI0D14850g
   Evidence: PMID 8412701
   Note: Reaction included due to orthology and bidirectional BLAST with S. cerevisiae gene, added by getModelFromHomology, manual curated grRules

50. 3-oxoacyl-ACP reductase (3-hydroxyoctanoyl-ACP), EC 1.1.1.100
   0.0682009 prot_Q6CBC8 [cytoplasm] + H+ [mitochondrion] + NADPH [mitochondrion] + 3-oxo-octanoyl-ACP [mitochondrion] → NADP(+) [mitochondrion] + 3-hydroxyoctanoyl-ACP [mitochondrion]
   Genes: YALI0C19965g
   Evidence: PMID 9388293
   Note: Reaction included due to orthology with S. cerevisiae gene, added by getModelFromHomology

51. 3-oxoacyl-ACP reductase (3-hydroxyoctanoyl-ACP), EC 1.1.1.100
   0.0621702 prot_Q6CA49 [cytoplasm] + H+ [mitochondrion] + NADPH [mitochondrion] + 3-oxo-octanoyl-ACP [mitochondrion] → NADP(+) [mitochondrion] + 3-hydroxyoctanoyl-ACP [mitochondrion]
   Genes: YALI0D05929g
   Evidence: PMID 9388293
   Note: Reaction included due to orthology with S. cerevisiae gene, added by getModelFromHomology

52. 3-oxoacyl-ACP reductase (3-hydroxyoctanoyl-ACP), EC 1.1.1.100
   0.0639551 prot_Q6BZY3 [cytoplasm] + H+ [mitochondrion] + NADPH [mitochondrion] + 3-oxo-octanoyl-ACP [mitochondrion] → NADP(+) [mitochondrion] + 3-hydroxyoctanoyl-ACP [mitochondrion]
   Genes: YALI0F29975g
   Evidence: PMID 9388293
   Note: Reaction included due to orthology with S. cerevisiae gene, added by getModelFromHomology

53. B-ketoacyl-ACP synthase (3-oxo-octanoyl-ACP), EC 2.3.1.41
   258.186 prot_Q6BZV1 [cytoplasm] + 85.2778 prot_Q6C7X2 [cytoplasm] + carboxyacetyl-ACP [mitochondrion] + H+ [mitochondrion] + hexanoyl-ACP [mitochondrion] → CO2 [mitochondrion] + ACP1 [mitochondrion] + 3-oxo-octanoyl-ACP [mitochondrion]
   Genes: YALI0F30679g and YALI0D24629g
   Evidence: PMID 8412701
   Note: Reaction included due to orthology and bidirectional BLAST with S. cerevisiae gene, added by getModelFromHomology, manual curated grRules

54. acetyl-CoA carboxylase, reaction, EC 6.3.4.14
   5.19298e-05 prot_Q6C416 + 0.000193762 prot_Q6CC91 + acetyl-CoA + ATP + bicarbonate → ADP + H+ + malonyl-CoA + phosphate  (cytoplasm)
   Genes: YALI0E30591g and YALI0C11407g
   Note: Reaction included due to orthology and bidirectional BLAST with S. cerevisiae gene, added by getModelFromHomology

55. fatty-acyl-CoA synthase (n-C16:0CoA), EC 2.3.1.86
   0.535514 prot_P34229 + 0.466431 prot_Q6CE16 + acetyl-CoA + 21 H+ + 7 malonyl-CoA + 14 NADPH → 7 CO2 + 7 CoA + 7 H2O + 14 NADP(+) + palmitoyl-CoA  (cytoplasm)
   Genes: YALI0B15059g and YALI0B19382g
   Evidence: PMID 22345606
   Note: Reaction included due to orthology and bidirectional BLAST with S. cerevisiae gene, added by getModelFromHomology

56. fatty-acyl-CoA synthase (n-C18:0CoA), EC 2.3.1.86
   0.535514 prot_P34229 + 0.466431 prot_Q6CE16 + acetyl-CoA + 24 H+ + 8 malonyl-CoA + 16 NADPH → 8 CO2 + 8 CoA + 8 H2O + 16 NADP(+) + stearoyl-CoA  (cytoplasm)
   Genes: YALI0B15059g and YALI0B19382g
   Evidence: PMID 22345606
   Note: Reaction included due to orthology and bidirectional BLAST with S. cerevisiae gene, added by getModelFromHomology

57. acyl-CoA oxidase (hexacosanoyl-CoA), EC 1.3.3.6
   2.52264 prot_O74936 [cytoplasm] + hexacosanoyl-CoA [peroxisome] + oxygen [peroxisome] → hydrogen peroxide [peroxisome] + trans-hexacos-2-enoyl-CoA [peroxisome]
   Genes: YALI0D24750g

58. fatty acid oxidation (C18:2)
   octadec-9-ynoyl-CoA [peroxisome] + 2.53363 prot_F2Z630 [cytoplasm] + 8 CoA [peroxisome] + 8 H2O [peroxisome] + 8 NAD [peroxisome] + 6 oxygen [peroxisome] → 9 acetyl-CoA [peroxisome] + 8 H+ [peroxisome] + 6 hydrogen peroxide [peroxisome] + 8 NADH [peroxisome]
   Genes: YALI0C23859g
   Note: Reaction curated in iYali4.0

59. fatty acid oxidation (C18:2)
   octadec-9-ynoyl-CoA [peroxisome] + 2.52264 prot_O74936 [cytoplasm] + 8 CoA [peroxisome] + 8 H2O [peroxisome] + 8 NAD [peroxisome] + 6 oxygen [peroxisome] → 9 acetyl-CoA [peroxisome] + 8 H+ [peroxisome] + 6 hydrogen peroxide [peroxisome] + 8 NADH [peroxisome]
   Genes: YALI0D24750g
   Note: Reaction curated in iYali4.0

60. fatty acid oxidation (C18:2)
   octadec-9-ynoyl-CoA [peroxisome] + 2.50977 prot_Q6C6T0 [cytoplasm] + 8 CoA [peroxisome] + 8 H2O [peroxisome] + 8 NAD [peroxisome] + 6 oxygen [peroxisome] → 9 acetyl-CoA [peroxisome] + 8 H+ [peroxisome] + 6 hydrogen peroxide [peroxisome] + 8 NADH [peroxisome]
   Genes: YALI0E06567g
   Note: Reaction curated in iYali4.0

61. fatty acid oxidation (C18:2)
   octadec-9-ynoyl-CoA [peroxisome] + 2.56409 prot_F2Z627 [cytoplasm] + 8 CoA [peroxisome] + 8 H2O [peroxisome] + 8 NAD [peroxisome] + 6 oxygen [peroxisome] → 9 acetyl-CoA [peroxisome] + 8 H+ [peroxisome] + 6 hydrogen peroxide [peroxisome] + 8 NADH [peroxisome]
   Genes: YALI0E27654g
   Note: Reaction curated in iYali4.0

62. fatty acid oxidation (C18:2)
   octadec-9-ynoyl-CoA [peroxisome] + 2.49909 prot_O74934 [cytoplasm] + 8 CoA [peroxisome] + 8 H2O [peroxisome] + 8 NAD [peroxisome] + 6 oxygen [peroxisome] → 9 acetyl-CoA [peroxisome] + 8 H+ [peroxisome] + 6 hydrogen peroxide [peroxisome] + 8 NADH [peroxisome]
   Genes: YALI0E32835g
   Note: Reaction curated in iYali4.0

63. fatty acid oxidation (C18:2)
   octadec-9-ynoyl-CoA [peroxisome] + 3.14642 prot_F2Z6I5 [cytoplasm] + 2.54466 prot_O74935 [cytoplasm] + 1.39241 prot_Q05493 [cytoplasm] + 1.03399 prot_Q6C0S5 [cytoplasm] + 8 CoA [peroxisome] + 8 H2O [peroxisome] + 8 NAD [peroxisome] + 6 oxygen [peroxisome] → 9 acetyl-CoA [peroxisome] + 8 H+ [peroxisome] + 6 hydrogen peroxide [peroxisome] + 8 NADH [peroxisome]
   Genes: YALI0F10857g and YALI0E18568g and YALI0E15378g and YALI0F22121g
   Note: Reaction curated in iYali4.0

64. enoyl-ACP reductase (butanoyl-ACP), EC 1.3.1.104
   0.297302 prot_Q6CBE4 [cytoplasm] + H+ [mitochondrion] + NADPH [mitochondrion] + trans-but-2-enoyl-ACP [mitochondrion] → NADP(+) [mitochondrion] + butanoyl-ACP [mitochondrion]
   Genes: YALI0C19624g
   Evidence: PMID 11509667
   Note: Reaction included due to orthology and bidirectional BLAST with S. cerevisiae gene, added by getModelFromHomology

65. enoyl-ACP reductase (hexanoyl-ACP), EC 1.3.1.104
   0.297302 prot_Q6CBE4 [cytoplasm] + H+ [mitochondrion] + NADPH [mitochondrion] + trans-hex-2-enoyl-ACP [mitochondrion] → NADP(+) [mitochondrion] + hexanoyl-ACP [mitochondrion]
   Genes: YALI0C19624g
   Evidence: PMID 11509667
   Note: Reaction included due to orthology and bidirectional BLAST with S. cerevisiae gene, added by getModelFromHomology

66. enoyl-ACP reductase (octanoyl-ACP), EC 1.3.1.104
   0.297302 prot_Q6CBE4 [cytoplasm] + H+ [mitochondrion] + NADPH [mitochondrion] + trans-oct-2-enoyl-ACP [mitochondrion] → NADP(+) [mitochondrion] + octanoyl-ACP [mitochondrion]
   Genes: YALI0C19624g
   Evidence: PMID 11509667
   Note: Reaction included due to orthology and bidirectional BLAST with S. cerevisiae gene, added by getModelFromHomology

67. acyl-CoA oxidase (palmitoleoyl-CoA), EC 1.3.3.6
   2.49909 prot_O74934 [cytoplasm] + oxygen [peroxisome] + palmitoleoyl-CoA [peroxisome] → hydrogen peroxide [peroxisome] + trans-2,cis-9-hexadecadienoyl-CoA [peroxisome]
   Genes: YALI0E32835g
   Evidence: PMID 12697341
   Note: POX2, POX4, POX5

68. acyl-CoA oxidase (palmitoleoyl-CoA), EC 1.3.3.6
   2.50977 prot_Q6C6T0 [cytoplasm] + oxygen [peroxisome] + palmitoleoyl-CoA [peroxisome] → hydrogen peroxide [peroxisome] + trans-2,cis-9-hexadecadienoyl-CoA [peroxisome]
   Genes: YALI0E06567g
   Evidence: PMID 12697341
   Note: POX2, POX4, POX5

69. acyl-CoA oxidase (palmitoleoyl-CoA), EC 1.3.3.6
   2.52264 prot_O74936 [cytoplasm] + oxygen [peroxisome] + palmitoleoyl-CoA [peroxisome] → hydrogen peroxide [peroxisome] + trans-2,cis-9-hexadecadienoyl-CoA [peroxisome]
   Genes: YALI0D24750g
   Evidence: PMID 12697341
   Note: POX2, POX4, POX5

70. acyl-CoA oxidase (palmitoleoyl-CoA), EC 1.3.3.6
   2.53363 prot_F2Z630 [cytoplasm] + oxygen [peroxisome] + palmitoleoyl-CoA [peroxisome] → hydrogen peroxide [peroxisome] + trans-2,cis-9-hexadecadienoyl-CoA [peroxisome]
   Genes: YALI0C23859g
   Evidence: PMID 12697341
   Note: POX2, POX4, POX5

71. acyl-CoA oxidase (palmitoleoyl-CoA), EC 1.3.3.6
   2.56409 prot_F2Z627 [cytoplasm] + oxygen [peroxisome] + palmitoleoyl-CoA [peroxisome] → hydrogen peroxide [peroxisome] + trans-2,cis-9-hexadecadienoyl-CoA [peroxisome]
   Genes: YALI0E27654g
   Evidence: PMID 12697341
   Note: POX2, POX4, POX5

72. acyl-CoA oxidase (palmitoleoyl-CoA), EC 1.3.3.6
   2.54466 prot_O74935 [cytoplasm] + oxygen [peroxisome] + palmitoleoyl-CoA [peroxisome] → hydrogen peroxide [peroxisome] + trans-2,cis-9-hexadecadienoyl-CoA [peroxisome]
   Genes: YALI0F10857g
   Evidence: PMID 12697341
   Note: POX2, POX4, POX5

73. acyl-CoA oxidase (oleoyl-CoA), EC 1.3.3.6
   2.49909 prot_O74934 [cytoplasm] + oleoyl-CoA [peroxisome] + oxygen [peroxisome] → hydrogen peroxide [peroxisome] + trans-2,cis-9-octadecadienoyl-CoA [peroxisome]
   Genes: YALI0E32835g
   Evidence: PMID 12697341
   Note: POX2, POX4, POX5

74. acyl-CoA oxidase (oleoyl-CoA), EC 1.3.3.6
   2.50977 prot_Q6C6T0 [cytoplasm] + oleoyl-CoA [peroxisome] + oxygen [peroxisome] → hydrogen peroxide [peroxisome] + trans-2,cis-9-octadecadienoyl-CoA [peroxisome]
   Genes: YALI0E06567g
   Evidence: PMID 12697341
   Note: POX2, POX4, POX5

75. acyl-CoA oxidase (oleoyl-CoA), EC 1.3.3.6
   2.52264 prot_O74936 [cytoplasm] + oleoyl-CoA [peroxisome] + oxygen [peroxisome] → hydrogen peroxide [peroxisome] + trans-2,cis-9-octadecadienoyl-CoA [peroxisome]
   Genes: YALI0D24750g
   Evidence: PMID 12697341
   Note: POX2, POX4, POX5

76. acyl-CoA oxidase (oleoyl-CoA), EC 1.3.3.6
   2.53363 prot_F2Z630 [cytoplasm] + oleoyl-CoA [peroxisome] + oxygen [peroxisome] → hydrogen peroxide [peroxisome] + trans-2,cis-9-octadecadienoyl-CoA [peroxisome]
   Genes: YALI0C23859g
   Evidence: PMID 12697341
   Note: POX2, POX4, POX5

Subsystem: Fatty acid metabolism